Fischerella-sp-NIES-3754 (paromita98/RECONSTRUCTION-OF-GENOME-SCALE-METABOLIC-MODEL): mevalonate pathway I
Organism: an organism or community that the file does not name
4 reactions and 2 genes.

reaction | equation | compartment | EC | gene rule | PMID
Acetyl-CoA:acetyl-CoA C-acetyltransferase | 2 Acetyl-CoA ⇌ CoA + Acetoacetyl-CoA | cytosol | 2.3.1.16, 2.3.1.9 | NZ_AP017305_1_1967934_1966762 | -
Isopentenyl-diphosphate delta3-delta2-isomerase | Isopentenyldiphosphate ⇌ DMAPP | cytosol | 5.3.3.2 | NZ_AP017305_1_5694808_5693852 | -
butanoyl-CoA:acetyl-CoA C-butanoyltransferase | Acetyl-CoA + Butyryl-CoA ⇌ CoA + 3-Oxohexanoyl-CoA | cytosol | 2.3.1.9, 2.3.1.16 | - | -
Isopentenyl phosphate isomerase | Isopentenyl phosphate ⇌ DMAP | cytosol | 5.3.3.2 | NZ_AP017305_1_5694808_5693852 | -

Genes: NZ_AP017305_1_1967934_1966762, NZ_AP017305_1_5694808_5693852